One subsystem of phaeogem Ectocarpus sp2 MALE, a genome-scale metabolic model of Ectocarpus: 3 reactions and 14 genes.

1. 3-phosphatidyl-1'-glycerol-3'-phosphate synthase
   a CDP-diacylglycerol + sn-glycerol 3-phosphate => CMP + a phosphatidylglycerophosphate + H+  (cytosol)
   Genes: (predicted_Ec_11_001460_1_vs_Ecto-sp2_M_contig278) or (predicted_Ecto_sp1_M_contig35_9327_1_vs_Ecto-sp2_M_contig278) or (predicted_E_fasciculatus_M_contig170_5059_1_vs_Ecto-sp2_M_contig278) or (predicted_E_crouaniorum_2c_M_contig5_13840_1_vs_Ecto-sp2_M_contig278) or (predicted_M_clavaeformis_F_contig2729_8957_1_vs_Ecto-sp2_M_contig278) or (predicted_F_mitchelliae_contig755_15409_1_vs_Ecto-sp2_M_contig278) or (predicted_P_lacustris_contig529_11682_1_vs_Ecto-sp2_M_contig278) or (predicted_P_fluviatile_contig8_14307_1_vs_Ecto-sp2_M_contig278) or (predicted_Ecto_sp6_S_contig113_1583_1_vs_Ecto-sp2_M_contig278) or (predicted_E_siliculosus_1a_M_contig41_11306_1_vs_Ecto-sp2_M_contig278)

2. phosphatidylglycerophosphatase
   a phosphatidylglycerophosphate + H2O => a phosphatidylglycerol + phosphate  (cytosol)
   Genes: (Ecto_sp2_M_contig514_11594_1) or (Ecto_sp2_M_contig3992_9902_1) or (Ecto_sp2_M_contig4013_9953_1)

3. RXN0-7012
   a phosphatidylethanolamine + a phosphatidylglycerol => a cardiolipin + ethanolamine  (cytosol)
   Genes: Ecto_sp2_M_contig1575_3735_1

Genes: Ecto_sp2_M_contig514_11594_1, Ecto_sp2_M_contig3992_9902_1, Ecto_sp2_M_contig4013_9953_1, predicted_Ec_11_001460_1_vs_Ecto-sp2_M_contig278, predicted_Ecto_sp1_M_contig35_9327_1_vs_Ecto-sp2_M_contig278, predicted_E_fasciculatus_M_contig170_5059_1_vs_Ecto-sp2_M_contig278, predicted_E_crouaniorum_2c_M_contig5_13840_1_vs_Ecto-sp2_M_contig278, predicted_M_clavaeformis_F_contig2729_8957_1_vs_Ecto-sp2_M_contig278, predicted_F_mitchelliae_contig755_15409_1_vs_Ecto-sp2_M_contig278, predicted_P_lacustris_contig529_11682_1_vs_Ecto-sp2_M_contig278, predicted_P_fluviatile_contig8_14307_1_vs_Ecto-sp2_M_contig278, predicted_Ecto_sp6_S_contig113_1583_1_vs_Ecto-sp2_M_contig278, predicted_E_siliculosus_1a_M_contig41_11306_1_vs_Ecto-sp2_M_contig278, Ecto_sp2_M_contig1575_3735_1

Subsystem: cardiolipin biosynthesis III